SRR9219969.asm1 (Gibbons-Lab/2021_microbiome_course_data): Fructose and mannose metabolism
Organism: an organism or community that the file does not name
8 reactions and 14 genes.
The model file names no subsystems; reactions are grouped by the subsystem or pathway that their identifiers have in BiGG, VMH, KEGG or MetaCyc, so a group may be only a fragment of its pathway.

- ATP + D-Galactose -> ADP + D-Galactose 6-phosphate + H+ in the cytosol. A6PAG, encoded by k141_17_34.
- CTP + D-Fructose 6-phosphate -> CDP + D-Fructose 1,6-bisphosphate + H+ in the cytosol. CD6P, encoded by k141_108_68.
- D-Fructose 1-phosphate <-> Dihydroxyacetone phosphate + D-Glyceraldehyde in the cytosol. D Fructose 1 phosphate D glyceraldehyde 3 phosphate lyase (EC 4.1.2.13), encoded by k141_154_170 or k141_61_32 or k141_73_86. Rhea 30851, 30852; KEGG R02568; MetaNetX MNXR99460.
- D-Fructose 6-phosphate + ITP -> D-Fructose 1,6-bisphosphate + H+ + IDP in the cytosol. ID6P, encoded by k141_108_68.
- GTP + H+ + D-Mannose 1-phosphate -> GDP-D-mannose + Diphosphate in the cytosol. Mannose 1 phosphate guanylyltransferase (EC 2.7.7.13), encoded by k141_101_24 or k141_171_26 or k141_35_131 or k141_68_93. Rhea 15229, 15230; KEGG R00885; MetaNetX MNXR101375.
- H+ [extracellular space] + L-Rhamnose [extracellular space] -> H+ [cytosol] + L-Rhamnose [cytosol]. L-rhamnose transport via proton symport, encoded by k141_167_125. Rhea 29947, 29948; MetaNetX MNXR104041.
- NAD+ + D-Sorbitol -> D-Fructose + H+ + NADH in the cytosol. D sorbitol dehydrogenase  D fructose producing (EC 1.1.1.14, 1.1.1.15), encoded by k141_151_11 or k141_167_124 or k141_167_126 or k141_58_23. Rhea 33031, 33032; KEGG R00875; MetaNetX MNXR104283.
- D-Fructose 6-phosphate + UTP -> D-Fructose 1,6-bisphosphate + H+ + UDP in the cytosol. UTP:D-fructose-6-phosphate 1-phosphotransferase EC:2.7.1.11, encoded by k141_108_68. MetaNetX MNXR105312.

Genes: k141_17_34, k141_108_68, k141_154_170, k141_61_32, k141_73_86, k141_101_24, k141_171_26, k141_35_131, k141_68_93, k141_167_125, k141_151_11, k141_167_124, k141_167_126, k141_58_23